GCA_009680455.1 (dienerlab/2026_strain_course): 1,4-dimethylbenzene degradation to 4-methylbenzoate
Organism: an organism or community that the file does not name
9 reactions and 4 genes.

reaction | equation | compartment | EC | gene rule | PMID
rxn00957_c0: 4-hydroxybenzaldehyde:NAD+ oxidoreductase | H2O + NAD + p-Hydroxybenzaldehyde <=> 2 H+ + NADH + 4-Hydroxybenzoate | cytosol | 1.2.1.28 | WKRD01000014_1_20 | -
rxn01032_c0: Benzaldehyde:NAD+ oxidoreductase | H2O + NAD + Benzaldehyde <=> 2 H+ + NADH + Benzoate | cytosol | 1.2.1.28 | WKRD01000014_1_20 | -
rxn01902_c0: Phenylethylalcohol:NAD+ oxidoreductase | NAD + 2-phenylethanol <=> H+ + NADH + alpha-Tolualdehyde | cytosol | 1.1.1.1 | WKRD01000002_1_371 or WKRD01000004_1_43 or WKRD01000014_1_19 | -
rxn02996_c0: 4-Hydroxyphenylethanol:NAD+ oxidoreductase | NAD + Tyrosol <=> H+ + NADH + 4-Hydroxyphenylacetaldehyde | cytosol | 1.1.1.1 | WKRD01000002_1_371 or WKRD01000004_1_43 or WKRD01000014_1_19 | -
rxn03601_c0: p-Methylbenzaldehyde:NADP+ oxidoreductase | H2O + NADP + p-Tolualdehyde <=> 2 H+ + NADPH + Toluate | cytosol | 1.2.1.7 | WKRD01000014_1_20 | -
rxn12782_c0: Benzaldehyde dehydrogenase | H2O + NAD + p-Tolualdehyde <=> 2 H+ + NADH + Toluate | cytosol | 1.2.1.7 | WKRD01000014_1_20 | -
rxn03934_c0: rxn03934 | H2O + NADP + o-Tolualdehyde <=> 2 H+ + NADPH + o-Toluate | cytosol | 1.2.1.7 | WKRD01000014_1_20 | -
rxn03935_c0: rxn03935 | H2O + NADP + m-Tolualdehyde <=> 2 H+ + NADPH + m-toluate | cytosol | 1.2.1.7 | WKRD01000014_1_20 | -
rxn07482_c0: 3-hydroxybenzaldehyde:NAD+ oxidoreductase | H2O + NAD + 3-Hydroxybenzaldehyde <=> 2 H+ + NADH + 3-Hydroxybenzoate | cytosol | 1.2.1.28 | WKRD01000014_1_20 | -